# Glycerophospholipid metabolism - Helicobacter pylori PeCan4
KEGG pathway hpc00564
Organism: Helicobacter pylori PeCan4 (Prokaryotes > Bacteria > Campylobacterota > Helicobacter)
The steps and any description are KEGG's general ones. This genome's genes are matched to them by orthology.
Class: Metabolism > Lipid metabolism

[Phosphatidylethanolamine (PE) biosynthesis, PA => PS => PE (module M00093, complete in this genome)]
(1) Phosphatidate => CDP-diacylglycerol. CTP + Phosphatidate <=> Diphosphate + CDP-diacylglycerol (R01799, EC 2.7.7.41). Catalysed by phosphatidate cytidylyltransferase: HPPC_01075.
(2) CDP-diacylglycerol => Phosphatidylserine. CDP-diacylglycerol + L-Serine <=> CMP + Phosphatidylserine (R01800, EC 2.7.8.8). Catalysed by CDP-diacylglycerol---serine O-phosphatidyltransferase: HPPC_01895.
(3) Phosphatidylserine => Phosphatidylethanolamine. Phosphatidylserine <=> Phosphatidylethanolamine + CO2 (R02055, EC 4.1.1.65). Catalysed by phosphatidylserine decarboxylase: HPPC_06675.

[Further reactions]
1,2-Diacyl-sn-glycerol => Phosphatidate. ATP + 1,2-Diacyl-sn-glycerol <=> ADP + Phosphatidate (R02240, EC 2.7.1.107). Catalysed by diacylglycerol kinase (ATP): HPPC_03280.
Phosphatidylcholine => 1-Acyl-sn-glycero-3-phosphocholine. Phosphatidylcholine + H2O <=> 1-Acyl-sn-glycero-3-phosphocholine + Fatty acid (R01315, EC 3.1.1.4). Catalysed by phospholipase A1/A2: HPPC_02460.
Phosphatidylcholine => 2-Acyl-sn-glycero-3-phosphocholine. Phosphatidylcholine + H2O <=> 2-Acyl-sn-glycero-3-phosphocholine + Fatty acid (R01316, EC 3.1.1.32). Catalysed by phospholipase A1/A2: HPPC_02460.
sn-Glycerol 3-phosphate <=> Glycerone phosphate. sn-Glycerol 3-phosphate + NAD+ <=> Glycerone phosphate + NADH + H+ (R00842, EC 1.1.1.94). Catalysed by glycerol-3-phosphate dehydrogenase (NAD(P)+): gpsA (HPPC_04855).
1-Acyl-sn-glycerol 3-phosphate => Phosphatidate. Phosphatidate + CoA <=> 1-Acyl-sn-glycerol 3-phosphate + Acyl-CoA (R02241, EC 2.3.1.51). Catalysed by 1-acyl-sn-glycerol-3-phosphate acyltransferase: HPPC_06635.
sn-Glycerol 3-phosphate <=> Glycerone phosphate. sn-Glycerol 3-phosphate + NADP+ <=> Glycerone phosphate + NADPH + H+ (R00844, EC 1.1.1.94). Catalysed by glycerol-3-phosphate dehydrogenase (NAD(P)+): gpsA.
sn-Glycerol 3-phosphate => 1-Acyl-sn-glycerol 3-phosphate. Acyl phosphate + sn-Glycerol 3-phosphate <=> 1-Acyl-sn-glycerol 3-phosphate + Orthophosphate (R12241, EC 2.3.1.275). Catalysed by acyl phosphate:glycerol-3-phosphate acyltransferase: HPPC_07405.
Phosphatidylserine => 2-Acyl-sn-glycero-3-phosphoserine. Phosphatidylserine + H2O <=> 2-Acyl-sn-glycero-3-phosphoserine + Fatty acid (R04034, EC 3.1.1.32). Catalysed by phospholipase A1/A2: HPPC_02460.
Phosphatidylethanolamine => 1-Acyl-sn-glycero-3-phosphoethanolamine. Phosphatidylethanolamine + H2O <=> 1-Acyl-sn-glycero-3-phosphoethanolamine + Fatty acid (R02053, EC 3.1.1.4). Catalysed by phospholipase A1/A2: HPPC_02460.
Phosphatidylethanolamine => 2-Acyl-sn-glycero-3-phosphoethanolamine. Phosphatidylethanolamine + H2O <=> 2-Acyl-sn-glycero-3-phosphoethanolamine + Fatty acid (R02054, EC 3.1.1.32). Catalysed by phospholipase A1/A2: HPPC_02460.
CDP-diacylglycerol => Phosphatidate. CDP-diacylglycerol + H2O <=> CMP + Phosphatidate (R01797, EC 3.6.1.26). Catalysed by CDP-diacylglycerol pyrophosphatase: HPPC_04400.
CDP-diacylglycerol => Phosphatidylglycerophosphate. CDP-diacylglycerol + sn-Glycerol 3-phosphate <=> CMP + Phosphatidylglycerophosphate (R01801, EC 2.7.8.5). Catalysed by CDP-diacylglycerol---glycerol-3-phosphate 3-phosphatidyltransferase: HPPC_02170.

[Other genes on the map]
HPPC_03735: phosphatidyl glycerophosphatase

[Modules complete in this genome]
Phosphatidylethanolamine (PE) biosynthesis, PA => PS => PE (M00093)
